One subsystem of 28188.26 (emmamglass/Bacterial_Pathogens_GENRE_Database), a genome-scale metabolic model of Capnocytophaga canimorsus: 4 reactions and 12 genes.
The model file names no subsystems; reactions are grouped by the subsystem or pathway that their identifiers have in BiGG, VMH, KEGG or MetaCyc, so a group may be only a fragment of its pathway.
The model names genes by KEGG entries, such as alus:STSP2_02529. These are probably homologs, not this organism's own genes.

reaction | equation | compartment | EC | gene rule | PMID
R06099 | LacCer + H2O ⇌ alpha-D-Galactose + Glucocerebroside | cytosol | 3.2.1.23 | alus:STSP2_02529 or ccm:Ccan_17480 or ccm:Ccan_01530 or orh:Ornrh_0591 or btho:Btheta7330_05009 or phs:C2L64_43110 or ccm:Ccan_15520 | -
D-Glucosyl-N-acylsphingosine glucohydrolase | H2O + Glucocerebroside ⇌ Ceramide + ALPHA-D-GLUCOSE | cytosol | 3.2.1.45 | ccm:Ccan_14050 | -
Sulfatide sulfohydrolase | Sulfatide + H2O ⇌ Sulfate + H+ + Cerebroside | cytosol | 3.1.6.1, 3.1.6.8 | spib:G8759_28460 or btho:Btheta7330_04967 | -
Acylneuraminyl hydrolase | Cerebroside + 5-acetamido-3,5-dideoxy-D-glycero-beta-D-galacto-non-2-ulopyranosonate ⇌ GM4 + H2O | cytosol | 3.2.1.18 | ccm:Ccan_04790 or tpyo:X956_00875 | -

Genes: alus:STSP2_02529, ccm:Ccan_17480, ccm:Ccan_01530, orh:Ornrh_0591, btho:Btheta7330_05009, phs:C2L64_43110, ccm:Ccan_15520, ccm:Ccan_04790, tpyo:X956_00875, ccm:Ccan_14050, spib:G8759_28460, btho:Btheta7330_04967

Subsystem: Sphingolipid metabolism